1262888.0 (lanl/friendlyNets): superpathway of chorismate metabolism
Organism: Eubacterium sp. CAG:274
4 reactions and 1 gene.
The model file names no subsystems; reactions are grouped by the subsystem or pathway that their identifiers have in BiGG, VMH, KEGG or MetaCyc, so a group may be only a fragment of its pathway.

1. GTP 7,8-8,9-dihydrolase, EC 3.5.4.16
   H2O + GTP -> Formate + H+ + 7,8-Dihydroneopterin 3'-triphosphate  (cytosol)
   Genes: CDC20527.1

2. 1,4-dihydroxy-2-naphthoate octaprenyltransferase, EC 2.5.1.74
   1-4-Dihydroxy-2-naphthoate + Farnesylfarnesylgeraniol -> 2-Demethylmenaquinol 8 + CO2 + PPi  (cytosol)

3. S-adenosylmethione:2-demthylmenaquinole methyltransferase (menaquinone 8), EC 2.1.1.163
   S-Adenosyl-L-methionine + 2-Demethylmenaquinol 8 -> S-Adenosyl-homocysteine + H+ + Menaquinol 8  (cytosol)

4. 5-demethylubiquinone-8 methyltransferase, EC 2.1.1.64
   S-Adenosyl-L-methionine + 2-Octaprenyl-3-methyl-5-hydroxy-6-methoxy-1,4-benzoquinone -> S-Adenosyl-homocysteine + H+ + Ubiquinol-8  (cytosol)